A KEGG organism pathway
Organism: Chromobacterium paludis (Prokaryotes > Bacteria > Betaproteobacteria > Chromobacterium)
Genes are placed on KEGG's reference pathway by orthology. The organism may not use every step.

Reaction sequence 1
(1) Pyruvate => (S)-2-Acetolactate. (S)-2-Acetolactate + CO2 <=> 2 Pyruvate (R00226, EC 2.2.1.6). Catalysed by acetolactate synthase I/II/III large subunit: ilvB (FYK34_15785); acetolactate synthase I/III small subunit: ilvN (FYK34_15780).
(2) (S)-2-Acetolactate <=> 3-Hydroxy-3-methyl-2-oxobutanoic acid (R05071, EC 1.1.1.86). Catalysed by ketol-acid reductoisomerase: ilvC (FYK34_15775).
(3) 3-Hydroxy-3-methyl-2-oxobutanoic acid => (R)-2,3-Dihydroxy-3-methylbutanoate. (R)-2,3-Dihydroxy-3-methylbutanoate + NADP+ <=> 3-Hydroxy-3-methyl-2-oxobutanoic acid + NADPH + H+ (R04440, EC 1.1.1.86). Catalysed by ketol-acid reductoisomerase: ilvC.
Alternative to steps 2-3: (S)-2-Acetolactate => (R)-2,3-Dihydroxy-3-methylbutanoate. (R)-2,3-Dihydroxy-3-methylbutanoate + NADP+ <=> (S)-2-Acetolactate + NADPH + H+ (R04439, EC 1.1.1.86). Catalysed by ketol-acid reductoisomerase: ilvC.
(4) (R)-2,3-Dihydroxy-3-methylbutanoate => 3-Methyl-2-oxobutanoic acid. (R)-2,3-Dihydroxy-3-methylbutanoate <=> 3-Methyl-2-oxobutanoic acid + H2O (R04441, EC 4.2.1.9). Catalysed by dihydroxy-acid dehydratase: ilvD (FYK34_01815).
(5) 3-Methyl-2-oxobutanoic acid <=> L-Valine. L-Valine + 2-Oxoglutarate <=> 3-Methyl-2-oxobutanoic acid + L-Glutamate (R01214, EC 2.6.1.42). Catalysed by branched-chain amino acid aminotransferase: FYK34_08130.
(6) New starting compound: 2-Oxobutanoate => (S)-2-Aceto-2-hydroxybutanoate. Pyruvate + 2-Oxobutanoate <=> (S)-2-Aceto-2-hydroxybutanoate + CO2 (R08648, EC 2.2.1.6). Catalysed by acetolactate synthase I/II/III large subunit: ilvB; acetolactate synthase I/III small subunit: ilvN.
(7) (S)-2-Aceto-2-hydroxybutanoate <=> (R)-3-Hydroxy-3-methyl-2-oxopentanoate (R05069, EC 1.1.1.86). Catalysed by ketol-acid reductoisomerase: ilvC.
(8) (R)-3-Hydroxy-3-methyl-2-oxopentanoate => (R)-2,3-Dihydroxy-3-methylpentanoate. (R)-2,3-Dihydroxy-3-methylpentanoate + NADP+ <=> (R)-3-Hydroxy-3-methyl-2-oxopentanoate + NADPH + H+ (R05068, EC 1.1.1.86). Catalysed by ketol-acid reductoisomerase: ilvC.
(9) (R)-2,3-Dihydroxy-3-methylpentanoate => (S)-3-Methyl-2-oxopentanoic acid. (R)-2,3-Dihydroxy-3-methylpentanoate <=> (S)-3-Methyl-2-oxopentanoic acid + H2O (R05070, EC 4.2.1.9). Catalysed by dihydroxy-acid dehydratase: ilvD.
(10) (S)-3-Methyl-2-oxopentanoic acid <=> L-Isoleucine. L-Isoleucine + 2-Oxoglutarate <=> (S)-3-Methyl-2-oxopentanoic acid + L-Glutamate (R02199, EC 2.6.1.42). Catalysed by branched-chain amino acid aminotransferase: FYK34_08130.

Reaction sequence 2
(1) Oxaloacetate + Acetyl-CoA => Citrate. Citrate + CoA <=> Acetyl-CoA + H2O + Oxaloacetate (R00351, EC 2.3.3.1, 2.3.3.5). Catalysed by citrate synthase: gltA (FYK34_00980); 2-methylcitrate synthase: prpC (FYK34_05200).
(2) Citrate => Isocitrate. Citrate <=> cis-Aconitate + H2O (R01325, EC 4.2.1.3). Catalysed by aconitate hydratase: acnA (FYK34_13505); aconitate hydratase 2 / 2-methylisocitrate dehydratase: acnB (FYK34_06750). Then: Isocitrate <=> cis-Aconitate + H2O (R01900, EC 4.2.1.3). Catalysed by aconitate hydratase: acnA; aconitate hydratase 2 / 2-methylisocitrate dehydratase: acnB. Alternatively: Citrate <=> Isocitrate (R01324, EC 4.2.1.3). Catalysed by aconitate hydratase: acnA; aconitate hydratase 2 / 2-methylisocitrate dehydratase: acnB.
(3) Isocitrate => 2-Oxoglutarate. Isocitrate + NADP+ <=> Oxalosuccinate + NADPH + H+ (R01899, EC 1.1.1.42). Catalysed by isocitrate dehydrogenase: FYK34_12780. Then: Oxalosuccinate <=> 2-Oxoglutarate + CO2 (R00268, EC 1.1.1.42). Catalysed by isocitrate dehydrogenase: FYK34_12780. Alternatively: Isocitrate + NADP+ <=> 2-Oxoglutarate + CO2 + NADPH + H+ (R00267, EC 1.1.1.42). Catalysed by isocitrate dehydrogenase: FYK34_12780.

Reaction sequence 3
(1) 3-Methyl-2-oxobutanoic acid + Acetyl-CoA => alpha-Isopropylmalate. alpha-Isopropylmalate + CoA <=> Acetyl-CoA + 3-Methyl-2-oxobutanoic acid + H2O (R01213, EC 2.3.3.13). Catalysed by 2-isopropylmalate synthase: FYK34_15740.
(2) alpha-Isopropylmalate => (2R,3S)-3-Isopropylmalate. alpha-Isopropylmalate <=> 2-Isopropylmaleate + H2O (R03968, EC 4.2.1.33). Catalysed by 3-isopropylmalate/(R)-2-methylmalate dehydratase large subunit: leuC (FYK34_08280); 3-isopropylmalate/(R)-2-methylmalate dehydratase small subunit: leuD (FYK34_08270). Then: (2R,3S)-3-Isopropylmalate <=> 2-Isopropylmaleate + H2O (R04001, EC 4.2.1.33). Catalysed by 3-isopropylmalate/(R)-2-methylmalate dehydratase large subunit: leuC; 3-isopropylmalate/(R)-2-methylmalate dehydratase small subunit: leuD.
(3) (2R,3S)-3-Isopropylmalate => 4-Methyl-2-oxopentanoate. (2R,3S)-3-Isopropylmalate + NAD+ <=> (2S)-2-Isopropyl-3-oxosuccinate + NADH + H+ (R04426, EC 1.1.1.85). Catalysed by 3-isopropylmalate dehydrogenase: leuB (FYK34_08260). Then: 4-Methyl-2-oxopentanoate + CO2 <=> (2S)-2-Isopropyl-3-oxosuccinate (R01652). Non-enzymatic.

Reaction sequence 4
(1) L-Aspartate => 4-Phospho-L-aspartate. ATP + L-Aspartate <=> ADP + 4-Phospho-L-aspartate (R00480, EC 2.7.2.4). Catalysed by aspartate kinase: FYK34_00765.
(2) 4-Phospho-L-aspartate => L-Aspartate 4-semialdehyde. L-Aspartate 4-semialdehyde + Orthophosphate + NADP+ <=> 4-Phospho-L-aspartate + NADPH + H+ (R02291, EC 1.2.1.11). Catalysed by aspartate-semialdehyde dehydrogenase: FYK34_08250, asd (FYK34_08255).
(3) L-Aspartate 4-semialdehyde => L-2,4-Diaminobutanoate. L-Glutamate + L-Aspartate 4-semialdehyde <=> 2-Oxoglutarate + L-2,4-Diaminobutanoate (R06977, EC 2.6.1.76). Catalysed by diaminobutyrate-2-oxoglutarate transaminase: FYK34_04015, ectB (FYK34_14430).
(4) L-2,4-Diaminobutanoate => N(gamma)-Acetyldiaminobutyrate. L-2,4-Diaminobutanoate + Acetyl-CoA <=> N(gamma)-Acetyldiaminobutyrate + CoA (R06978, EC 2.3.1.178). Catalysed by L-2,4-diaminobutyric acid acetyltransferase: ectA (FYK34_14425).
(5) N(gamma)-Acetyldiaminobutyrate => Ectoine. N(gamma)-Acetyldiaminobutyrate <=> H2O + Ectoine (R06979, EC 4.2.1.108). Catalysed by L-ectoine synthase: FYK34_14435.

Reaction sequence 5 (genes listed for only part of it)
(1) L-Glutamate => N-Acetyl-L-glutamate. Acetyl-CoA + L-Glutamate <=> CoA + N-Acetyl-L-glutamate (R00259, EC 2.3.1.1). Catalysed by glutamate N-acetyltransferase / amino-acid N-acetyltransferase: argJ (FYK34_16240); amino-acid N-acetyltransferase: FYK34_11155.
(2) N-Acetyl-L-glutamate => N-Acetyl-L-glutamate 5-phosphate. ATP + N-Acetyl-L-glutamate <=> ADP + N-Acetyl-L-glutamate 5-phosphate (R02649, EC 2.7.2.8). Catalysed by acetylglutamate kinase: argB (FYK34_14300).
(3) N-Acetyl-L-glutamate 5-phosphate => N-Acetyl-L-glutamate 5-semialdehyde. N-Acetyl-L-glutamate 5-semialdehyde + Orthophosphate + NADP+ <=> N-Acetyl-L-glutamate 5-phosphate + NADPH + H+ (R03443, EC 1.2.1.38). Catalysed by N-acetyl-gamma-glutamyl-phosphate reductase: FYK34_12945.
(4) N-Acetyl-L-glutamate 5-semialdehyde => N-Acetylornithine. Reaction R02283. No gene is listed for this step.
(5) N-Acetylornithine => L-Ornithine. N-Acetylornithine + H2O <=> Acetate + L-Ornithine (R00669, EC 3.5.1.16). Catalysed by acetylornithine deacetylase: argE (FYK34_07290). Alternatively: N-Acetylornithine + L-Glutamate <=> L-Ornithine + N-Acetyl-L-glutamate (R02282, EC 2.3.1.35). Catalysed by glutamate N-acetyltransferase / amino-acid N-acetyltransferase: argJ.

Reaction sequence 6 (genes listed for only part of it)
(1) Pyruvate => (R)-2-Methylmalate. Reaction R07399. No gene is listed for this step.
(2) (R)-2-Methylmalate => 2-Methylmaleate. (R)-2-Methylmalate <=> 2-Methylmaleate + H2O (R03896, EC 4.2.1.35). Catalysed by 3-isopropylmalate/(R)-2-methylmalate dehydratase large subunit: leuC; 3-isopropylmalate/(R)-2-methylmalate dehydratase small subunit: leuD.
(3) 2-Methylmaleate => D-erythro-3-Methylmalate. 2-Methylmaleate + H2O <=> D-erythro-3-Methylmalate (R03898, EC 4.2.1.35). Catalysed by 3-isopropylmalate/(R)-2-methylmalate dehydratase large subunit: leuC; 3-isopropylmalate/(R)-2-methylmalate dehydratase small subunit: leuD.
(4) D-erythro-3-Methylmalate => 2-Oxobutanoate. 2-Oxobutanoate + CO2 + NADH + H+ <=> D-erythro-3-Methylmalate + NAD+ (R00994, EC 1.1.1.85). Catalysed by 3-isopropylmalate dehydrogenase: leuB.

Further reactions
2-Oxoglutarate <=> L-Glutamate. L-Alanine + 2-Oxoglutarate <=> Pyruvate + L-Glutamate (R00258, EC 2.6.1.2). Catalysed by alanine-synthesizing transaminase: FYK34_00645.
2-Oxoglutarate => Succinyl-CoA. 2-Oxoglutarate + CoA + NAD+ <=> Succinyl-CoA + CO2 + NADH + H+ (R08549, EC 1.2.1.105). Catalysed by 2-oxoglutarate dehydrogenase E1 component: FYK34_00985; dihydrolipoyl dehydrogenase: lpdA (FYK34_01000), FYK34_07415, lpdA (FYK34_16015); 2-oxoglutarate dehydrogenase E2 component (dihydrolipoamide succinyltransferase): odhB (FYK34_00990).
2-Oxoadipate => Glutaryl-CoA. 2-Oxoadipate + CoA + NAD+ <=> Glutaryl-CoA + CO2 + NADH + H+ (R01933, EC 1.2.1.-). Catalysed by dihydrolipoyl dehydrogenase: lpdA, FYK34_07415; 2-oxoglutarate dehydrogenase E2 component (dihydrolipoamide succinyltransferase): odhB.
Pyruvate => Acetyl-CoA. Pyruvate + CoA + NAD+ <=> Acetyl-CoA + CO2 + NADH + H+ (R00209, EC 1.2.1.104). Catalysed by pyruvate dehydrogenase E1 component: aceE (FYK34_16025); dihydrolipoyl dehydrogenase: lpdA, FYK34_07415; pyruvate dehydrogenase E2 component (dihydrolipoyllysine-residue acetyltransferase): aceF (FYK34_16020).
3-Methyl-2-oxobutanoic acid => 2-Methylpropanoyl-CoA. 3-Methyl-2-oxobutanoic acid + CoA + NAD+ <=> 2-Methylpropanoyl-CoA + CO2 + NADH + H+ (R01210, EC 1.2.1.25). Catalysed by dihydrolipoyl dehydrogenase: lpdA, FYK34_07415.
2-Oxobutanoate <=> (S)-2-Aminobutanoate. (S)-2-Aminobutanoate + 2-Oxoglutarate <=> 2-Oxobutanoate + L-Glutamate (R10991, EC 2.6.1.42). Catalysed by branched-chain amino acid aminotransferase: FYK34_08130.
(S)-3-Methyl-2-oxopentanoic acid => (S)-2-Methylbutanoyl-CoA. (S)-3-Methyl-2-oxopentanoic acid + CoA + NAD+ <=> (S)-2-Methylbutanoyl-CoA + CO2 + NADH + H+ (R03171, EC 1.2.1.25). Catalysed by dihydrolipoyl dehydrogenase: lpdA, FYK34_07415.
alpha-Isopropylmalate => (2R,3S)-3-Isopropylmalate. (2R,3S)-3-Isopropylmalate <=> alpha-Isopropylmalate (R10170, EC 4.2.1.33). Catalysed by 3-isopropylmalate/(R)-2-methylmalate dehydratase large subunit: leuC; 3-isopropylmalate/(R)-2-methylmalate dehydratase small subunit: leuD.
(2R,3S)-3-Isopropylmalate => 4-Methyl-2-oxopentanoate. (2R,3S)-3-Isopropylmalate + NAD+ <=> 4-Methyl-2-oxopentanoate + CO2 + NADH + H+ (R10052, EC 1.1.1.85). Catalysed by 3-isopropylmalate dehydrogenase: leuB.
4-Methyl-2-oxopentanoate <=> L-Leucine. L-Leucine + 2-Oxoglutarate <=> 4-Methyl-2-oxopentanoate + L-Glutamate (R01090, EC 2.6.1.42). Catalysed by branched-chain amino acid aminotransferase: FYK34_08130.
4-Methyl-2-oxopentanoate => 3-Methylbutanoyl-CoA. 4-Methyl-2-oxopentanoate + CoA + NAD+ <=> 3-Methylbutanoyl-CoA + CO2 + NADH + H+ (R01651, EC 1.2.1.25). Catalysed by dihydrolipoyl dehydrogenase: lpdA, FYK34_07415.
2-(2'-Methylthio)ethylmalic acid <=> 3-(2'-Methylthio)ethylmalic acid (R08620, EC 4.2.1.170). Catalysed by 3-isopropylmalate/(R)-2-methylmalate dehydratase large subunit: leuC.
Links 2-Oxo-5-methylthiopentanoic acid and Homomethionine. 2-Oxo-5-methylthiopentanoic acid + L-Amino acid <=> Homomethionine + 2-Oxo acid (R08622, EC 2.6.1.-). Catalysed by branched-chain amino acid aminotransferase: FYK34_08130.
2-(3'-Methylthio)propylmalic acid <=> 3-(3'-Methylthio)propylmalic acid (R08624, EC 4.2.1.170). Catalysed by 3-isopropylmalate/(R)-2-methylmalate dehydratase large subunit: leuC.
Links 2-Oxo-6-methylthiohexanoic acid and Dihomomethionine. 2-Oxo-6-methylthiohexanoic acid + L-Amino acid <=> Dihomomethionine + 2-Oxo acid (R08626, EC 2.6.1.-). Catalysed by branched-chain amino acid aminotransferase: FYK34_08130.
2-(4'-Methylthio)butylmalic acid <=> 3-(4'-Methylthio)butylmalic acid (R08628, EC 4.2.1.170). Catalysed by 3-isopropylmalate/(R)-2-methylmalate dehydratase large subunit: leuC.
2-(5'-Methylthio)pentylmalic acid <=> 3-(5'-Methylthio)pentylmalic acid (R08634, EC 4.2.1.170). Catalysed by 3-isopropylmalate/(R)-2-methylmalate dehydratase large subunit: leuC.
2-(6'-Methylthio)hexylmalic acid <=> 3-(6'-Methylthio)hexylmalic acid (R08641, EC 4.2.1.170). Catalysed by 3-isopropylmalate/(R)-2-methylmalate dehydratase large subunit: leuC.
2-(7'-Methylthio)heptylmalic acid <=> 3-(7'-Methylthio)heptylmalic acid (R08645, EC 4.2.1.170). Catalysed by 3-isopropylmalate/(R)-2-methylmalate dehydratase large subunit: leuC.

The pathway described above: 2-Oxocarboxylic acid metabolism - Chromobacterium paludis
KEGG pathway chrm01210
Class: Pathway map

Modules complete in this genome
Valine/isoleucine biosynthesis, pyruvate => valine / 2-oxobutanoate => isoleucine (M00019)
Ectoine biosynthesis, aspartate => ectoine (M00033)
Citrate cycle, first carbon oxidation, oxaloacetate => 2-oxoglutarate (M00010)
Citrate cycle, second carbon oxidation, 2-oxoglutarate => oxaloacetate (M00011)
Leucine biosynthesis, 2-oxoisovalerate => 2-oxoisocaproate (M00432)
Pyruvate oxidation, pyruvate => acetyl-CoA (M00307)
